EMBL GEMs Cellulosimicrobium cellulans PSBB019: Sulfur metabolism
Organism: Cellulosimicrobium cellulans PSBB019
4 reactions and 4 genes.
The model file names no subsystems; reactions are grouped by the subsystem or pathway that their identifiers have in BiGG, VMH, KEGG or MetaCyc, so a group may be only a fragment of its pathway.

reaction | equation | compartment | EC | gene rule | PMID
FDMOtau: FMNH2 dependent monooxygenase | Reduced FMN + O2 + Taurine => Aminoacetaldehyde + FMN + H+ + H2O + Sulfite | cytosol | - | WP_087470987.1 | -
ALDD31: Aminoacetaldehyde oxidation | Aminoacetaldehyde + H2O + NAD+ => Glycine + 2 H+ + NADH | cytosol | - | WP_087471487.1 | -
MSHAMID | H2O + Bimane conjugated mycothiol (mtb) => 1D-myo-inositol 2-deoxy-D-glucopyranoside + Acetyl-cystine-bimane | cytosol | - | WP_087472495.1 | -
MSHS: Mycothiol synthase | Acetyl-CoA + Cys-1D-myo-inositol 2-deoxy-D-glucopyranoside => CoA + Mycothiol (reduced) | cytosol | - | WP_087471050.1 | -